One subsystem of AGORA2 Escherichia coli P0302308 1, a genome-scale metabolic model of Escherichia coli P0302308 1, version 2.01: 5 reactions and 3 genes.

1. Propanoate:CoA ligase (AMP-forming) irreversible
   ATP + proton + Propionate → Propinol adenylate + Diphosphate  (cytosol)
   Genes: ECP03023081_RS25410

2. Propinol Adenylate:Coa Ligase (AMP-Forming) Ec:6.2.1.17 Ec:6.2.1.1
   Propinol adenylate + Coenzyme A ⇌ AMP + proton + Propanoyl-CoA  (cytosol)
   Genes: ECP03023081_RS25410

3. ATP:(R)-Glycerate 3-Phosphotransferase Ec:2.7.1.31
   ATP + D-glycerate → 3-Phospho-D-glycerate + ADP + proton  (cytosol)
   Genes: ECP03023081_RS05520

4. Isocitrate:NADP+ Oxidoreductase (Decarboxylating) Ec:1.1.1.42
   Isocitrate + Nicotinamide adenine dinucleotide phosphate ⇌ oxalatosuccinate(3-) + proton + Nicotinamide adenine dinucleotide phosphate - reduced  (cytosol)
   Genes: ECP03023081_RS10175

5. Oxalosuccinate:NADP+ Oxidoreductase (Decarboxylating) Ec:1.1.1.42
   oxalatosuccinate(3-) + proton → 2-Oxoglutarate + Carbon dioxide  (cytosol)
   Genes: ECP03023081_RS10175

Genes: ECP03023081_RS10175, ECP03023081_RS25410, ECP03023081_RS05520

Subsystem: Unassigned